Retinol metabolism in Homo sapiens
Subsystem of ecModel (SysBioChalmers/EnzymeConstrained_humanModels), a genome-scale metabolic model of Homo sapiens. It holds 134 reactions and 31 genes.

reaction | equation | compartment | EC | gene rule | PMID
arm_HMR_6632: (arm) | NADP+ + retinol => pmet_HMR_6632 | endoplasmic reticulum | - | RDH11 or RDH10 or DHRS3 | -
HMR_6632No1: (No1) | 0.15432 prot_Q8TC12 [extracellular] + pmet_HMR_6632 [endoplasmic reticulum] => H+ [endoplasmic reticulum] + NADPH [endoplasmic reticulum] + retinal [endoplasmic reticulum] | several | - | RDH11 | -
HMR_6650 | retinal => 9-cis-retinal | endoplasmic reticulum | - | RBP1 | -
HMR_6652No1: (No1) | 9-cis-retinal [endoplasmic reticulum] + H2O [endoplasmic reticulum] + NAD+ [endoplasmic reticulum] + 8.4175e-05 prot_P00352 [extracellular] => 9-cis-retinoate [endoplasmic reticulum] + 2 H+ [endoplasmic reticulum] + NADH [endoplasmic reticulum] | several | - | ALDH1A1 | -
HMR_6665No1: (No1) | 9-cis-retinoate [endoplasmic reticulum] + NADPH [endoplasmic reticulum] + O2 [endoplasmic reticulum] + 1.177e-05 prot_Q9NR63 [extracellular] => 4-oxo-9-cis-retinoate [endoplasmic reticulum] + H+ [endoplasmic reticulum] + H2O [endoplasmic reticulum] + NADP+ [endoplasmic reticulum] | several | - | CYP26B1 | -
HMR_6669No1: (No1) | 4-oxo-9-cis-retinoate [endoplasmic reticulum] + UDP-glucuronate [endoplasmic reticulum] + 1.9399e-07 prot_P16662 [extracellular] => 4-oxo-9-cis-retinoyl-beta-glucuronide [endoplasmic reticulum] + UDP [endoplasmic reticulum] | several | - | UGT2B7 | -
HMR_6652_REVNo1: (reversible) (No1) | 9-cis-retinoate [endoplasmic reticulum] + 2 H+ [endoplasmic reticulum] + NADH [endoplasmic reticulum] + 0.0039683 prot_P00352 [extracellular] => 9-cis-retinal [endoplasmic reticulum] + H2O [endoplasmic reticulum] + NAD+ [endoplasmic reticulum] | several | - | ALDH1A1 | -
HMR_6654No1: (No1) | 9-cis-retinal [endoplasmic reticulum] + H+ [endoplasmic reticulum] + NADPH [endoplasmic reticulum] + O2 [endoplasmic reticulum] + 2.1786e-05 prot_P05177 [extracellular] => 4-OH-9-cis-retinal [endoplasmic reticulum] + H2O [endoplasmic reticulum] + NADP+ [endoplasmic reticulum] | several | - | CYP1A2 | -
HMR_6656No1: (No1) | 4-OH-9-cis-retinal [endoplasmic reticulum] + NADPH [endoplasmic reticulum] + O2 [endoplasmic reticulum] + 2.1786e-05 prot_P05177 [extracellular] => 4-oxo-9-cis-retinal [endoplasmic reticulum] + H+ [endoplasmic reticulum] + H2O [endoplasmic reticulum] + NADP+ [endoplasmic reticulum] | several | - | CYP1A2 | -
HMR_6647No1: (No1) | H2O [endoplasmic reticulum] + NAD+ [endoplasmic reticulum] + retinal [endoplasmic reticulum] + 1.3959e-06 prot_P00352 [extracellular] => 2 H+ [endoplasmic reticulum] + NADH [endoplasmic reticulum] + retinoate [endoplasmic reticulum] | several | - | ALDH1A1 | -
arm_HMR_6658: (arm) | H+ + NADPH + O2 + retinoate => pmet_HMR_6658 | endoplasmic reticulum | - | CYP2J2 or CYP2U1 or CYP2S1 or CYP4F11 | -
HMR_6658No1: (No1) | 2.1786e-05 prot_P51589 [extracellular] + pmet_HMR_6658 [endoplasmic reticulum] => 18-hydroxy-all-trans-retinoate [endoplasmic reticulum] + H2O [endoplasmic reticulum] + NADP+ [endoplasmic reticulum] | several | - | CYP2J2 | -
HMR_6658No2: (No2) | 2.1786e-05 prot_Q7Z449 [extracellular] + pmet_HMR_6658 [endoplasmic reticulum] => 18-hydroxy-all-trans-retinoate [endoplasmic reticulum] + H2O [endoplasmic reticulum] + NADP+ [endoplasmic reticulum] | several | - | CYP2U1 | -
HMR_6658No3: (No3) | 2.1786e-05 prot_Q96SQ9 [extracellular] + pmet_HMR_6658 [endoplasmic reticulum] => 18-hydroxy-all-trans-retinoate [endoplasmic reticulum] + H2O [endoplasmic reticulum] + NADP+ [endoplasmic reticulum] | several | - | CYP2S1 | -
HMR_6658No4: (No4) | 0.0006065 prot_Q9HBI6 [extracellular] + pmet_HMR_6658 [endoplasmic reticulum] => 18-hydroxy-all-trans-retinoate [endoplasmic reticulum] + H2O [endoplasmic reticulum] + NADP+ [endoplasmic reticulum] | several | - | CYP4F11 | -
HMR_6701No1: (No1) | H+ [endoplasmic reticulum] + NADPH [endoplasmic reticulum] + O2 [endoplasmic reticulum] + retinoate [endoplasmic reticulum] + 1.177e-05 prot_O43174 [extracellular] => 4-hydroxy-all-trans-retinoate [endoplasmic reticulum] + H2O [endoplasmic reticulum] + NADP+ [endoplasmic reticulum] | several | - | CYP26A1 | -
HMR_6703No1: (No1) | 4-hydroxy-all-trans-retinoate [endoplasmic reticulum] + NADPH [endoplasmic reticulum] + O2 [endoplasmic reticulum] + 1.177e-05 prot_Q9NR63 [extracellular] => 4-oxo-all-trans-retinoate [endoplasmic reticulum] + H+ [endoplasmic reticulum] + H2O [endoplasmic reticulum] + NADP+ [endoplasmic reticulum] | several | - | CYP26B1 | -
HMR_6674_REVNo1: (reversible) (No1) | 2 H+ [endoplasmic reticulum] + NADH [endoplasmic reticulum] + retinoate [endoplasmic reticulum] + 0.0039683 prot_P00352 [extracellular] => 13-cis-retinal [endoplasmic reticulum] + H2O [endoplasmic reticulum] + NAD+ [endoplasmic reticulum] | several | - | ALDH1A1 | -
HMR_6674No1: (No1) | 13-cis-retinal [endoplasmic reticulum] + H2O [endoplasmic reticulum] + NAD+ [endoplasmic reticulum] + 8.4175e-05 prot_P00352 [extracellular] => 2 H+ [endoplasmic reticulum] + NADH [endoplasmic reticulum] + retinoate [endoplasmic reticulum] | several | - | ALDH1A1 | -
HMR_6676No1: (No1) | 13-cis-retinal [endoplasmic reticulum] + H2O [endoplasmic reticulum] + NAD+ [endoplasmic reticulum] + 8.4175e-05 prot_P00352 [extracellular] => 13-cis-retinoate [endoplasmic reticulum] + 2 H+ [endoplasmic reticulum] + NADH [endoplasmic reticulum] | several | - | ALDH1A1 | -
HMR_6680No1: (No1) | 13-cis-retinoate [endoplasmic reticulum] + UDP-glucuronate [endoplasmic reticulum] + 1.9399e-07 prot_P16662 [extracellular] => 13-cis-retinoyl-beta-D-glucuronide [endoplasmic reticulum] + UDP [endoplasmic reticulum] | several | - | UGT2B7 | -
HMR_6682No1: (No1) | 13-cis-retinoate [endoplasmic reticulum] + H+ [endoplasmic reticulum] + NADPH [endoplasmic reticulum] + O2 [endoplasmic reticulum] + 1.177e-05 prot_Q9NR63 [extracellular] => 4-oxo-13-cis-retinoate [endoplasmic reticulum] + H2O [endoplasmic reticulum] + NADP+ [endoplasmic reticulum] | several | - | CYP26B1 | -
HMR_6676_REVNo1: (reversible) (No1) | 13-cis-retinoate [endoplasmic reticulum] + 2 H+ [endoplasmic reticulum] + NADH [endoplasmic reticulum] + 0.0039683 prot_P00352 [extracellular] => 13-cis-retinal [endoplasmic reticulum] + H2O [endoplasmic reticulum] + NAD+ [endoplasmic reticulum] | several | - | ALDH1A1 | -
HMR_6678No1: (No1) | 13-cis-retinal [endoplasmic reticulum] + H+ [endoplasmic reticulum] + NADPH [endoplasmic reticulum] + O2 [endoplasmic reticulum] + 1.177e-05 prot_O43174 [extracellular] => 4-OH-13-cis-retinal [endoplasmic reticulum] + H2O [endoplasmic reticulum] + NADP+ [endoplasmic reticulum] | several | - | CYP26A1 | -
HMR_6649No1: (No1) | H+ [endoplasmic reticulum] + NADPH [endoplasmic reticulum] + O2 [endoplasmic reticulum] + retinal [endoplasmic reticulum] + 2.1786e-05 prot_P05177 [extracellular] => 4-OH-retinal [endoplasmic reticulum] + H2O [endoplasmic reticulum] + NADP+ [endoplasmic reticulum] | several | - | CYP1A2 | -
HMR_6632No2: (No2) | 0.15432 prot_Q8IZV5 [extracellular] + pmet_HMR_6632 [endoplasmic reticulum] => H+ [endoplasmic reticulum] + NADPH [endoplasmic reticulum] + retinal [endoplasmic reticulum] | several | - | RDH10 | -
HMR_6632No3: (No3) | 0.15432 prot_O75911 [extracellular] + pmet_HMR_6632 [endoplasmic reticulum] => H+ [endoplasmic reticulum] + NADPH [endoplasmic reticulum] + retinal [endoplasmic reticulum] | several | - | DHRS3 | -
arm_HMR_6633: (arm) | NAD+ + retinol => pmet_HMR_6633 | endoplasmic reticulum | - | RDH5 or ADHFE1 or ADH5 | -
HMR_6633No1: (No1) | 2.2401e-09 prot_Q92781 [extracellular] + pmet_HMR_6633 [endoplasmic reticulum] => H+ [endoplasmic reticulum] + NADH [endoplasmic reticulum] + retinal [endoplasmic reticulum] | several | - | RDH5 | -
HMR_6633No2: (No2) | 0.0064977 prot_Q8IWW8 [extracellular] + pmet_HMR_6633 [endoplasmic reticulum] => H+ [endoplasmic reticulum] + NADH [endoplasmic reticulum] + retinal [endoplasmic reticulum] | several | - | ADHFE1 | -
HMR_6633No3: (No3) | 1.5288e-07 prot_P11766 [extracellular] + pmet_HMR_6633 [endoplasmic reticulum] => H+ [endoplasmic reticulum] + NADH [endoplasmic reticulum] + retinal [endoplasmic reticulum] | several | - | ADH5 | -
HMR_6642No1: (No1) | H+ [endoplasmic reticulum] + NADPH [endoplasmic reticulum] + O2 [endoplasmic reticulum] + retinol [endoplasmic reticulum] + 1.177e-05 prot_Q9NR63 [extracellular] => 4-hydroxyvitamin A1 [endoplasmic reticulum] + H2O [endoplasmic reticulum] + NADP+ [endoplasmic reticulum] | several | - | CYP26B1 | -
HMR_6655No1: (No1) | 4-OH-9-cis-retinal [cytosol] + NADPH [cytosol] + O2 [cytosol] + 2.1786e-05 prot_P05177 [extracellular] => 4-oxo-9-cis-retinal [cytosol] + H+ [cytosol] + H2O [cytosol] + NADP+ [cytosol] | several | - | CYP1A2 | -
HMR_6643 | retinol => 9-cis-retinol | cytosol | - | RBP1 | -
arm_HMR_6644_REV: (reversible) (arm) | 9-cis-retinol + NAD+ => pmet_HMR_6644_REV | cytosol | - | RDH5 or DHRS4 or DHRS4L2 or RBP3 | -
HMR_6644_REVNo1: (reversible) (No1) | 2.2401e-09 prot_Q92781 [extracellular] + pmet_HMR_6644_REV [cytosol] => 9-cis-retinal [cytosol] + H+ [cytosol] + NADH [cytosol] | several | - | RDH5 | -
arm_HMR_6644: (arm) | 9-cis-retinal + H+ + NADH => pmet_HMR_6644 | cytosol | - | RDH5 or DHRS4 or DHRS4L2 or RBP3 | -
HMR_6644No1: (No1) | 2.2401e-09 prot_Q92781 [extracellular] + pmet_HMR_6644 [cytosol] => 9-cis-retinol [cytosol] + NAD+ [cytosol] | several | - | RDH5 | -
HMR_6644No2: (No2) | 0.0039683 prot_Q9BTZ2 [extracellular] + pmet_HMR_6644 [cytosol] => 9-cis-retinol [cytosol] + NAD+ [cytosol] | several | - | DHRS4 | -
HMR_6644No3: (No3) | 5.4466e-07 prot_Q6PKH6 [extracellular] + pmet_HMR_6644 [cytosol] => 9-cis-retinol [cytosol] + NAD+ [cytosol] | several | - | DHRS4L2 | -
HMR_6644No4: (No4) | 0.0039683 prot_P10745 [extracellular] + pmet_HMR_6644 [cytosol] => 9-cis-retinol [cytosol] + NAD+ [cytosol] | several | - | RBP3 | -
HMR_6644_REVNo2: (reversible) (No2) | 1.1292e-06 prot_Q9BTZ2 [extracellular] + pmet_HMR_6644_REV [cytosol] => 9-cis-retinal [cytosol] + H+ [cytosol] + NADH [cytosol] | several | - | DHRS4 | -
HMR_6644_REVNo3: (reversible) (No3) | 1.5288e-07 prot_Q6PKH6 [extracellular] + pmet_HMR_6644_REV [cytosol] => 9-cis-retinal [cytosol] + H+ [cytosol] + NADH [cytosol] | several | - | DHRS4L2 | -
HMR_6644_REVNo4: (reversible) (No4) | 1.1292e-06 prot_P10745 [extracellular] + pmet_HMR_6644_REV [cytosol] => 9-cis-retinal [cytosol] + H+ [cytosol] + NADH [cytosol] | several | - | RBP3 | -
HMR_6645 | retinol => 13-cis-retinol | cytosol | - | RBP1 | -
HMR_8710_REVNo1: (reversible) (No1) | 13-cis-retinol [cytosol] + NAD+ [cytosol] + 2.2401e-09 prot_Q92781 [extracellular] => 13-cis-retinal [cytosol] + H+ [cytosol] + NADH [cytosol] | several | - | RDH5 | -
HMR_6675No1: (No1) | 13-cis-retinal [cytosol] + H2O [cytosol] + NAD+ [cytosol] + 8.4175e-05 prot_P00352 [extracellular] => 13-cis-retinoate [cytosol] + 2 H+ [cytosol] + NADH [cytosol] | several | - | ALDH1A1 | -
HMR_6679No1: (No1) | 13-cis-retinoate [cytosol] + UDP-glucuronate [cytosol] + 1.9399e-07 prot_P16662 [extracellular] => 13-cis-retinoyl-glucuronide [cytosol] + UDP [cytosol] | several | - | UGT2B7 | -
HMR_6687No1: (No1) | 13-cis-retinoate [cytosol] + H+ [cytosol] + NADPH [cytosol] + O2 [cytosol] + 1.177e-05 prot_Q9NR63 [extracellular] => 5,8-epoxy-13-cis-retinoate [cytosol] + H2O [cytosol] + NADP+ [cytosol] | several | - | CYP26B1 | -
HMR_6675_REVNo1: (reversible) (No1) | 13-cis-retinoate [cytosol] + 2 H+ [cytosol] + NADH [cytosol] + 0.0039683 prot_P00352 [extracellular] => 13-cis-retinal [cytosol] + H2O [cytosol] + NAD+ [cytosol] | several | - | ALDH1A1 | -
HMR_6677No1: (No1) | 13-cis-retinal [cytosol] + H+ [cytosol] + NADPH [cytosol] + O2 [cytosol] + 1.177e-05 prot_O43174 [extracellular] => 4-OH-13-cis-retinal [cytosol] + H2O [cytosol] + NADP+ [cytosol] | several | - | CYP26A1 | -
HMR_8710No1: (No1) | 13-cis-retinal [cytosol] + H+ [cytosol] + NADH [cytosol] + 2.2401e-09 prot_Q92781 [extracellular] => 13-cis-retinol [cytosol] + NAD+ [cytosol] | several | - | RDH5 | -
HMR_6651 | retinal => 11-cis-retinal | cytosol | - | RBP1 | -
arm_HMR_6638: (arm) | 11-cis-retinal + H+ + NADH => pmet_HMR_6638 | cytosol | - | RDH5 or DHRS4 or DHRS4L2 or RBP3 | -
HMR_6638No1: (No1) | 2.2401e-09 prot_Q92781 [extracellular] + pmet_HMR_6638 [cytosol] => 11-cis-retinol [cytosol] + NAD+ [cytosol] | several | - | RDH5 | -
HMR_8711 | 11-cis-retinol => retinol | cytosol | - | - | -
HMR_8711_REV: (reversible) | retinol => 11-cis-retinol | cytosol | - | - | -
arm_HMR_6639: (arm) | 11-cis-retinol + PC-LD pool => pmet_HMR_6639 | cytosol | - | DGAT2 or RBP1 or DGAT1 | -
HMR_6639No1: (No1) | 0.031746 prot_Q96PD7 [extracellular] + pmet_HMR_6639 [cytosol] => 11-cis-retinyl-palmitate [cytosol] + 1-lysolecithin pool [cytosol] | several | - | DGAT2 | -
arm_HMR_6671_REV: (reversible) (arm) | 11-cis-retinyl-palmitate + CoA => pmet_HMR_6671_REV | cytosol | - | DGAT2 or DGAT1 | -
HMR_6671_REVNo1: (reversible) (No1) | 0.031746 prot_Q96PD7 [extracellular] + pmet_HMR_6671_REV [cytosol] => 11-cis-retinol [cytosol] + palmitoyl-CoA [cytosol] | several | - | DGAT2 | -
arm_HMR_6671: (arm) | 11-cis-retinol + palmitoyl-CoA => pmet_HMR_6671 | cytosol | - | DGAT2 or DGAT1 | -
HMR_6671No1: (No1) | 0.00030193 prot_Q96PD7 [extracellular] + pmet_HMR_6671 [cytosol] => 11-cis-retinyl-palmitate [cytosol] + CoA [cytosol] | several | - | DGAT2 | -
HMR_6671No2: (No2) | 0.00030193 prot_O75907 [extracellular] + pmet_HMR_6671 [cytosol] => 11-cis-retinyl-palmitate [cytosol] + CoA [cytosol] | several | - | DGAT1 | -
arm_HMR_6638_REV: (reversible) (arm) | 11-cis-retinol + NAD+ => pmet_HMR_6638_REV | cytosol | - | RDH5 or DHRS4 or DHRS4L2 or RBP3 | -
HMR_6638_REVNo1: (reversible) (No1) | 2.2401e-09 prot_Q92781 [extracellular] + pmet_HMR_6638_REV [cytosol] => 11-cis-retinal [cytosol] + H+ [cytosol] + NADH [cytosol] | several | - | RDH5 | -
arm_HMR_8709: (arm) | 11-cis-retinal + H+ + NADPH => pmet_HMR_8709 | cytosol | - | RDH5 or DHRS4 or DHRS4L2 or RBP3 | -
HMR_8709No1: (No1) | 2.2401e-09 prot_Q92781 [extracellular] + pmet_HMR_8709 [cytosol] => 11-cis-retinol [cytosol] + NADP+ [cytosol] | several | - | RDH5 | -
arm_HMR_8709_REV: (reversible) (arm) | 11-cis-retinol + NADP+ => pmet_HMR_8709_REV | cytosol | - | RDH5 or DHRS4 or DHRS4L2 or RBP3 | -
HMR_8709_REVNo1: (reversible) (No1) | 2.2401e-09 prot_Q92781 [extracellular] + pmet_HMR_8709_REV [cytosol] => 11-cis-retinal [cytosol] + H+ [cytosol] + NADPH [cytosol] | several | - | RDH5 | -
HMR_8709_REVNo2: (reversible) (No2) | 1.1431e-06 prot_Q9BTZ2 [extracellular] + pmet_HMR_8709_REV [cytosol] => 11-cis-retinal [cytosol] + H+ [cytosol] + NADPH [cytosol] | several | - | DHRS4 | -
HMR_8709_REVNo3: (reversible) (No3) | 1.1067e-06 prot_Q6PKH6 [extracellular] + pmet_HMR_8709_REV [cytosol] => 11-cis-retinal [cytosol] + H+ [cytosol] + NADPH [cytosol] | several | - | DHRS4L2 | -
HMR_8709_REVNo4: (reversible) (No4) | 1.1431e-06 prot_P10745 [extracellular] + pmet_HMR_8709_REV [cytosol] => 11-cis-retinal [cytosol] + H+ [cytosol] + NADPH [cytosol] | several | - | RBP3 | -
HMR_8709No2: (No2) | 1.5518e-06 prot_Q9BTZ2 [extracellular] + pmet_HMR_8709 [cytosol] => 11-cis-retinol [cytosol] + NADP+ [cytosol] | several | - | DHRS4 | -
HMR_8709No3: (No3) | 1.5518e-06 prot_Q6PKH6 [extracellular] + pmet_HMR_8709 [cytosol] => 11-cis-retinol [cytosol] + NADP+ [cytosol] | several | - | DHRS4L2 | -
HMR_8709No4: (No4) | 1.5518e-06 prot_P10745 [extracellular] + pmet_HMR_8709 [cytosol] => 11-cis-retinol [cytosol] + NADP+ [cytosol] | several | - | RBP3 | -
HMR_6638_REVNo2: (reversible) (No2) | 1.1292e-06 prot_Q9BTZ2 [extracellular] + pmet_HMR_6638_REV [cytosol] => 11-cis-retinal [cytosol] + H+ [cytosol] + NADH [cytosol] | several | - | DHRS4 | -
HMR_6638_REVNo3: (reversible) (No3) | 1.5288e-07 prot_Q6PKH6 [extracellular] + pmet_HMR_6638_REV [cytosol] => 11-cis-retinal [cytosol] + H+ [cytosol] + NADH [cytosol] | several | - | DHRS4L2 | -
HMR_6638_REVNo4: (reversible) (No4) | 1.1292e-06 prot_P10745 [extracellular] + pmet_HMR_6638_REV [cytosol] => 11-cis-retinal [cytosol] + H+ [cytosol] + NADH [cytosol] | several | - | RBP3 | -
HMR_6671_REVNo2: (reversible) (No2) | 0.031746 prot_O75907 [extracellular] + pmet_HMR_6671_REV [cytosol] => 11-cis-retinol [cytosol] + palmitoyl-CoA [cytosol] | several | - | DGAT1 | -
HMR_6639No2: (No2) | 0.031746 prot_P09455 [extracellular] + pmet_HMR_6639 [cytosol] => 11-cis-retinyl-palmitate [cytosol] + 1-lysolecithin pool [cytosol] | several | - | RBP1 | -
HMR_6639No3: (No3) | 0.031746 prot_O75907 [extracellular] + pmet_HMR_6639 [cytosol] => 11-cis-retinyl-palmitate [cytosol] + 1-lysolecithin pool [cytosol] | several | - | DGAT1 | -
arm_HMR_6630: (arm) | NADP+ + retinol => pmet_HMR_6630 | cytosol | - | RDH11 or RDH10 or DHRS3 | -
HMR_6630No1: (No1) | pmet_HMR_6630 [cytosol] + 0.15432 prot_Q8TC12 [extracellular] => H+ [cytosol] + NADPH [cytosol] + retinal [cytosol] | several | - | RDH11 | -
HMR_6690_REV: (reversible) | PE-LD pool + retinal => APE + H+ + H2O | cytosol | - | - | -
HMR_6690 | APE + H+ + H2O => PE-LD pool + retinal | cytosol | - | - | -
HMR_6691_REV: (reversible) | APE + H+ + retinal => A2PE-H2 + H2O | cytosol | - | - | -
HMR_6691 | A2PE-H2 + H2O => APE + H+ + retinal | cytosol | - | - | -
HMR_8698_REV: (reversible) | H2O + NADP+ + retinal => 2 H+ + NADPH + retinoate | cytosol | - | - | -
HMR_8698 | 2 H+ + NADPH + retinoate => H2O + NADP+ + retinal | cytosol | - | - | -
HMR_6646No1: (No1) | H2O [cytosol] + NAD+ [cytosol] + retinal [cytosol] + 1.3959e-06 prot_P00352 [extracellular] => 2 H+ [cytosol] + NADH [cytosol] + retinoate [cytosol] | several | - | ALDH1A1 | -
HMR_6659_REV: (reversible) | retinoate => 9-cis-retinoate | cytosol | - | - | -
HMR_6659 | 9-cis-retinoate => retinoate | cytosol | - | - | -
arm_HMR_6657: (arm) | H+ + NADPH + O2 + retinoate => pmet_HMR_6657 | cytosol | - | CYP2J2 or CYP2U1 or CYP2S1 or CYP4F11 | -
HMR_6657No1: (No1) | 2.1786e-05 prot_P51589 [extracellular] + pmet_HMR_6657 [cytosol] => 18-hydroxy-all-trans-retinoate [cytosol] + H2O [cytosol] + NADP+ [cytosol] | several | - | CYP2J2 | -
HMR_6657No2: (No2) | 2.1786e-05 prot_Q7Z449 [extracellular] + pmet_HMR_6657 [cytosol] => 18-hydroxy-all-trans-retinoate [cytosol] + H2O [cytosol] + NADP+ [cytosol] | several | - | CYP2U1 | -
HMR_6657No3: (No3) | 2.1786e-05 prot_Q96SQ9 [extracellular] + pmet_HMR_6657 [cytosol] => 18-hydroxy-all-trans-retinoate [cytosol] + H2O [cytosol] + NADP+ [cytosol] | several | - | CYP2S1 | -
HMR_6657No4: (No4) | 0.0006065 prot_Q9HBI6 [extracellular] + pmet_HMR_6657 [cytosol] => 18-hydroxy-all-trans-retinoate [cytosol] + H2O [cytosol] + NADP+ [cytosol] | several | - | CYP4F11 | -
HMR_6700No1: (No1) | H+ [cytosol] + NADPH [cytosol] + O2 [cytosol] + retinoate [cytosol] + 1.177e-05 prot_O43174 [extracellular] => 4-hydroxy-all-trans-retinoate [cytosol] + H2O [cytosol] + NADP+ [cytosol] | several | - | CYP26A1 | -
HMR_6702No1: (No1) | 4-hydroxy-all-trans-retinoate [cytosol] + NADPH [cytosol] + O2 [cytosol] + 1.177e-05 prot_Q9NR63 [extracellular] => 4-oxo-all-trans-retinoate [cytosol] + H+ [cytosol] + H2O [cytosol] + NADP+ [cytosol] | several | - | CYP26B1 | -
HMR_8700No1: (No1) | H+ [cytosol] + NADPH [cytosol] + O2 [cytosol] + retinoate [cytosol] + 2.1786e-05 prot_P51589 [extracellular] => 4-hydroxyretinoic acid [cytosol] + H2O [cytosol] + NADP+ [cytosol] | several | - | CYP2J2 | -
HMR_6664No1: (No1) | 9-cis-retinoate [cytosol] + NADPH [cytosol] + O2 [cytosol] + 1.177e-05 prot_Q9NR63 [extracellular] => 4-oxo-9-cis-retinoate [cytosol] + H+ [cytosol] + H2O [cytosol] + NADP+ [cytosol] | several | - | CYP26B1 | -
HMR_6668No1: (No1) | 4-oxo-9-cis-retinoate [cytosol] + UDP-glucuronate [cytosol] + 1.9399e-07 prot_P16662 [extracellular] => 4-oxo-9-cis-retinoyl-beta-glucuronide [cytosol] + UDP [cytosol] | several | - | UGT2B7 | -
HMR_6668_REVNo1: (reversible) (No1) | 4-oxo-9-cis-retinoyl-beta-glucuronide [cytosol] + UDP [cytosol] + 1.9399e-07 prot_P16662 [extracellular] => 4-oxo-9-cis-retinoate [cytosol] + UDP-glucuronate [cytosol] | several | - | UGT2B7 | -
HMR_6692 | A2PE-H2 + FAD => A2PE + FADH2 | cytosol | - | - | -
HMR_6693 | A2PE + H2O => N-retinylidene-N-retinylethanolamine + phosphatidate-LD-PE pool | cytosol | - | - | -
HMR_6693_REV: (reversible) | N-retinylidene-N-retinylethanolamine + phosphatidate-LD-PE pool => A2PE + H2O | cytosol | - | - | -
HMR_6692_REV: (reversible) | A2PE + FADH2 => A2PE-H2 + FAD | cytosol | - | - | -
HMR_6630No2: (No2) | 0.15432 prot_Q8IZV5 [extracellular] + pmet_HMR_6630 [cytosol] => H+ [cytosol] + NADPH [cytosol] + retinal [cytosol] | several | - | RDH10 | -
HMR_6630No3: (No3) | pmet_HMR_6630 [cytosol] + 0.15432 prot_O75911 [extracellular] => H+ [cytosol] + NADPH [cytosol] + retinal [cytosol] | several | - | DHRS3 | -
arm_HMR_6631: (arm) | NAD+ + retinol => pmet_HMR_6631 | cytosol | - | RDH5 or ADHFE1 or ADH5 | -
HMR_6631No1: (No1) | pmet_HMR_6631 [cytosol] + 2.2401e-09 prot_Q92781 [extracellular] => H+ [cytosol] + NADH [cytosol] + retinal [cytosol] | several | - | RDH5 | -
HMR_6631No2: (No2) | 0.0064977 prot_Q8IWW8 [extracellular] + pmet_HMR_6631 [cytosol] => H+ [cytosol] + NADH [cytosol] + retinal [cytosol] | several | - | ADHFE1 | -
HMR_6631No3: (No3) | 1.5288e-07 prot_P11766 [extracellular] + pmet_HMR_6631 [cytosol] => H+ [cytosol] + NADH [cytosol] + retinal [cytosol] | several | - | ADH5 | -
HMR_6634No1: (No1) | NADPH [cytosol] + O2 [cytosol] + retinol [cytosol] + 1.177e-05 prot_O43174 [extracellular] => 4-oxoretinol [cytosol] + H+ [cytosol] + H2O [cytosol] + NADP+ [cytosol] | several | - | CYP26A1 | -
arm_HMR_6635: (arm) | PC-LD pool + retinol => pmet_HMR_6635 | cytosol | - | DGAT2 or RBP1 or DGAT1 | -
HMR_6635No1: (No1) | 0.031746 prot_Q96PD7 [extracellular] + pmet_HMR_6635 [cytosol] => 1-lysolecithin pool [cytosol] + retinyl-ester [cytosol] | several | - | DGAT2 | -
arm_HMR_6636: (arm) | H2O + retinyl-ester => pmet_HMR_6636 | cytosol | - | PNPLA4 or LIPE or PNPLA3 or LIPG or DAGLA or DAGLB or LIPC or CES2 or PNPLA2 or PNLIPRP2 | -
HMR_6636No1: (No1) | 3.1095e-08 prot_P41247 [extracellular] + pmet_HMR_6636 [cytosol] => fatty acid-retinol pool [cytosol] + retinol [cytosol] | several | - | PNPLA4 | -
HMR_6641No1: (No1) | H+ [cytosol] + NADPH [cytosol] + O2 [cytosol] + retinol [cytosol] + 1.177e-05 prot_Q9NR63 [extracellular] => 4-hydroxyvitamin A1 [cytosol] + H2O [cytosol] + NADP+ [cytosol] | several | - | CYP26B1 | -
HMR_6636No2: (No2) | 3.4722e-07 prot_Q05469 [extracellular] + pmet_HMR_6636 [cytosol] => fatty acid-retinol pool [cytosol] + retinol [cytosol] | several | - | LIPE | -
HMR_6636No3: (No3) | 3.1095e-08 prot_Q9NST1 [extracellular] + pmet_HMR_6636 [cytosol] => fatty acid-retinol pool [cytosol] + retinol [cytosol] | several | - | PNPLA3 | -
HMR_6636No4: (No4) | 3.1095e-08 prot_Q9Y5X9 [extracellular] + pmet_HMR_6636 [cytosol] => fatty acid-retinol pool [cytosol] + retinol [cytosol] | several | - | LIPG | -
HMR_6636No5: (No5) | 4.2735e-08 prot_Q9Y4D2 [extracellular] + pmet_HMR_6636 [cytosol] => fatty acid-retinol pool [cytosol] + retinol [cytosol] | several | - | DAGLA | -
HMR_6636No6: (No6) | 4.2735e-08 prot_Q8NCG7 [extracellular] + pmet_HMR_6636 [cytosol] => fatty acid-retinol pool [cytosol] + retinol [cytosol] | several | - | DAGLB | -
HMR_6636No7: (No7) | 3.1095e-08 prot_P11150 [extracellular] + pmet_HMR_6636 [cytosol] => fatty acid-retinol pool [cytosol] + retinol [cytosol] | several | - | LIPC | -
HMR_6636No8: (No8) | 4.2669e-07 prot_O00748 [extracellular] + pmet_HMR_6636 [cytosol] => fatty acid-retinol pool [cytosol] + retinol [cytosol] | several | - | CES2 | -
HMR_6636No9: (No9) | 3.1095e-08 prot_Q96AD5 [extracellular] + pmet_HMR_6636 [cytosol] => fatty acid-retinol pool [cytosol] + retinol [cytosol] | several | - | PNPLA2 | -
HMR_6636No10: (No10) | 3.1095e-08 prot_P54317 [extracellular] + pmet_HMR_6636 [cytosol] => fatty acid-retinol pool [cytosol] + retinol [cytosol] | several | - | PNLIPRP2 | -
HMR_6635No2: (No2) | pmet_HMR_6635 [cytosol] + 0.031746 prot_P09455 [extracellular] => 1-lysolecithin pool [cytosol] + retinyl-ester [cytosol] | several | - | RBP1 | -
HMR_6635No3: (No3) | 0.031746 prot_O75907 [extracellular] + pmet_HMR_6635 [cytosol] => 1-lysolecithin pool [cytosol] + retinyl-ester [cytosol] | several | - | DGAT1 | -
HMR_6638No2: (No2) | 0.00021044 prot_Q9BTZ2 [extracellular] + pmet_HMR_6638 [cytosol] => 11-cis-retinol [cytosol] + NAD+ [cytosol] | several | - | DHRS4 | -
HMR_6638No3: (No3) | pmet_HMR_6638 [cytosol] + 5.4466e-07 prot_Q6PKH6 [extracellular] => 11-cis-retinol [cytosol] + NAD+ [cytosol] | several | - | DHRS4L2 | -
HMR_6638No4: (No4) | pmet_HMR_6638 [cytosol] + 0.00021044 prot_P10745 [extracellular] => 11-cis-retinol [cytosol] + NAD+ [cytosol] | several | - | RBP3 | -